A KEGG organism pathway
Organism: Arsenicicoccus sp. oral taxon 190 (Prokaryotes > Bacteria > Actinomycetota > Arsenicicoccus)
Projected from a reference pathway through KEGG orthologs, so not all of it need apply to this organism.

## Reaction sequence 1 (genes listed for only part of it)
(1) Palmitoyl-CoA => trans-Hexadec-2-enoyl-CoA. Palmitoyl-CoA + FAD <=> trans-Hexadec-2-enoyl-CoA + FADH2 (R01279, EC 1.3.8.7). Catalysed by acyl-CoA dehydrogenase: ADJ73_00550, ADJ73_03060, ADJ73_06485.
(2) trans-Hexadec-2-enoyl-CoA <=> (S)-3-Hydroxyhexadecanoyl-CoA. (S)-3-Hydroxyhexadecanoyl-CoA <=> trans-Hexadec-2-enoyl-CoA + H2O (R04738, EC 4.2.1.17). Catalysed by enoyl-CoA hydratase: ADJ73_08855.
(3) (S)-3-Hydroxyhexadecanoyl-CoA <=> 3-Oxopalmitoyl-CoA. Reaction R04737. No gene is listed for this step.
(4) 3-Oxopalmitoyl-CoA <=> Tetradecanoyl-CoA + Acetyl-CoA. Tetradecanoyl-CoA + Acetyl-CoA <=> CoA + 3-Oxopalmitoyl-CoA (R03991, EC 2.3.1.16). Catalysed by acetyl-CoA acyltransferase: ADJ73_13165.
(5) Tetradecanoyl-CoA => trans-Tetradec-2-enoyl-CoA. Tetradecanoyl-CoA + FAD <=> trans-Tetradec-2-enoyl-CoA + FADH2 (R03990, EC 1.3.8.7). Catalysed by acyl-CoA dehydrogenase: ADJ73_00550, ADJ73_03060, ADJ73_06485.
(6) trans-Tetradec-2-enoyl-CoA <=> (S)-3-Hydroxytetradecanoyl-CoA. (S)-3-Hydroxytetradecanoyl-CoA <=> trans-Tetradec-2-enoyl-CoA + H2O (R04740, EC 4.2.1.17). Catalysed by enoyl-CoA hydratase: ADJ73_08855.
(7) (S)-3-Hydroxytetradecanoyl-CoA <=> 3-Oxotetradecanoyl-CoA. Reaction R04739. No gene is listed for this step.
(8) 3-Oxotetradecanoyl-CoA <=> Lauroyl-CoA + Acetyl-CoA. Lauroyl-CoA + Acetyl-CoA <=> CoA + 3-Oxotetradecanoyl-CoA (R03858, EC 2.3.1.16). Catalysed by acetyl-CoA acyltransferase: ADJ73_13165.
(9) Lauroyl-CoA => 2-trans-Dodecenoyl-CoA. Lauroyl-CoA + FAD <=> 2-trans-Dodecenoyl-CoA + FADH2 (R03857, EC 1.3.8.7). Catalysed by acyl-CoA dehydrogenase: ADJ73_00550, ADJ73_03060, ADJ73_06485.
(10) 2-trans-Dodecenoyl-CoA <=> (S)-3-Hydroxydodecanoyl-CoA. (S)-3-Hydroxydodecanoyl-CoA <=> 2-trans-Dodecenoyl-CoA + H2O (R04170, EC 4.2.1.17). Catalysed by enoyl-CoA hydratase: ADJ73_08855.
(11) (S)-3-Hydroxydodecanoyl-CoA <=> 3-Oxododecanoyl-CoA. Reaction R04741. No gene is listed for this step.
(12) 3-Oxododecanoyl-CoA <=> Decanoyl-CoA + Acetyl-CoA. Decanoyl-CoA + Acetyl-CoA <=> CoA + 3-Oxododecanoyl-CoA (R04742, EC 2.3.1.16). Catalysed by acetyl-CoA acyltransferase: ADJ73_13165.
(13) Decanoyl-CoA => trans-Dec-2-enoyl-CoA. Decanoyl-CoA + FAD <=> trans-Dec-2-enoyl-CoA + FADH2 (R04754, EC 1.3.8.7). Catalysed by acyl-CoA dehydrogenase: ADJ73_00550, ADJ73_03060, ADJ73_06485.
(14) trans-Dec-2-enoyl-CoA <=> (S)-Hydroxydecanoyl-CoA. (S)-Hydroxydecanoyl-CoA <=> trans-Dec-2-enoyl-CoA + H2O (R04744, EC 4.2.1.17). Catalysed by enoyl-CoA hydratase: ADJ73_08855.
(15) (S)-Hydroxydecanoyl-CoA <=> 3-Oxodecanoyl-CoA. Reaction R04743. No gene is listed for this step.
(16) 3-Oxodecanoyl-CoA <=> Octanoyl-CoA + Acetyl-CoA. Octanoyl-CoA + Acetyl-CoA <=> CoA + 3-Oxodecanoyl-CoA (R03778, EC 2.3.1.16). Catalysed by acetyl-CoA acyltransferase: ADJ73_13165.
(17) Octanoyl-CoA => trans-Oct-2-enoyl-CoA. Octanoyl-CoA + FAD <=> trans-Oct-2-enoyl-CoA + FADH2 (R03777, EC 1.3.8.7). Catalysed by acyl-CoA dehydrogenase: ADJ73_00550, ADJ73_03060, ADJ73_06485.
(18) trans-Oct-2-enoyl-CoA <=> (S)-3-Hydroxyoctanoyl-CoA. (S)-3-Hydroxyoctanoyl-CoA <=> trans-Oct-2-enoyl-CoA + H2O (R04746, EC 4.2.1.17). Catalysed by enoyl-CoA hydratase: ADJ73_08855.
(19) (S)-3-Hydroxyoctanoyl-CoA <=> 3-Oxooctanoyl-CoA. Reaction R04745. No gene is listed for this step.
(20) 3-Oxooctanoyl-CoA <=> Hexanoyl-CoA + Acetyl-CoA. Hexanoyl-CoA + Acetyl-CoA <=> CoA + 3-Oxooctanoyl-CoA (R04747, EC 2.3.1.16). Catalysed by acetyl-CoA acyltransferase: ADJ73_13165.
(21) Hexanoyl-CoA => trans-Hex-2-enoyl-CoA. Hexanoyl-CoA + FAD <=> trans-Hex-2-enoyl-CoA + FADH2 (R04751, EC 1.3.8.7). Catalysed by acyl-CoA dehydrogenase: ADJ73_00550, ADJ73_03060, ADJ73_06485.
(22) trans-Hex-2-enoyl-CoA <=> (S)-Hydroxyhexanoyl-CoA. (S)-Hydroxyhexanoyl-CoA <=> trans-Hex-2-enoyl-CoA + H2O (R04749, EC 4.2.1.17). Catalysed by enoyl-CoA hydratase: ADJ73_08855.
(23) (S)-Hydroxyhexanoyl-CoA <=> 3-Oxohexanoyl-CoA. Reaction R04748. No gene is listed for this step.
(24) 3-Oxohexanoyl-CoA <=> Butanoyl-CoA + Acetyl-CoA. Acetyl-CoA + Butanoyl-CoA <=> CoA + 3-Oxohexanoyl-CoA (R01177, EC 2.3.1.16, 2.3.1.9). Catalysed by acetyl-CoA C-acetyltransferase: ADJ73_00440, ADJ73_02175, ADJ73_15635; acetyl-CoA acyltransferase: ADJ73_13165.
(25) Butanoyl-CoA <=> Crotonoyl-CoA. Butanoyl-CoA + FAD <=> FADH2 + Crotonoyl-CoA (R01175, EC 1.3.8.7). Catalysed by acyl-CoA dehydrogenase: ADJ73_00550, ADJ73_03060, ADJ73_06485.
(26) Crotonoyl-CoA <=> (S)-3-Hydroxybutanoyl-CoA. (S)-3-Hydroxybutanoyl-CoA <=> Crotonoyl-CoA + H2O (R03026, EC 4.2.1.17). Catalysed by enoyl-CoA hydratase: ADJ73_08855.
(27) (S)-3-Hydroxybutanoyl-CoA <=> Acetoacetyl-CoA. Reaction R01975. No gene is listed for this step.
(28) Acetoacetyl-CoA <=> Acetyl-CoA. 2 Acetyl-CoA <=> CoA + Acetoacetyl-CoA (R00238, EC 2.3.1.16, 2.3.1.9). Catalysed by acetyl-CoA C-acetyltransferase: ADJ73_00440, ADJ73_02175, ADJ73_15635; acetyl-CoA acyltransferase: ADJ73_13165.

## Reaction sequence 2 (genes listed for only part of it)
(1) Acetyl-CoA => Malonyl-CoA. ATP + Acetyl-CoA + HCO3- <=> ADP + Orthophosphate + Malonyl-CoA (R00742, EC 6.4.1.2). Catalysed by acetyl-CoA/propionyl-CoA/long-chain acyl-CoA carboxylase, biotin carboxylase, biotin carboxyl carrier protein: ADJ73_16100.
(2) Malonyl-CoA => Malonyl-[acyl-carrier protein]. Malonyl-CoA + Acyl-carrier protein <=> CoA + Malonyl-[acyl-carrier protein] (R01626, EC 2.3.1.39). Catalysed by [acyl-carrier-protein] S-malonyltransferase: ADJ73_14125.
(3) From the substrate of step 1: Acetyl-CoA => Acetyl-[acyl-carrier protein]. Reaction R01624. No gene is listed for this step.
(4) Acetyl-[acyl-carrier protein] + Malonyl-[acyl-carrier protein] => Acetoacetyl-[acp]. Acetyl-[acyl-carrier protein] + Malonyl-[acyl-carrier protein] <=> Acetoacetyl-[acp] + CO2 + Acyl-carrier protein (R04355, EC 2.3.1.179). Catalysed by 3-oxoacyl-[acyl-carrier-protein] synthase II: ADJ73_14140.
* Alternative to steps 3-4: Acetyl-CoA + Malonyl-[acyl-carrier protein] => Acetoacetyl-[acp]. Acetyl-CoA + Malonyl-[acyl-carrier protein] <=> Acetoacetyl-[acp] + CoA + CO2 (R10707, EC 2.3.1.180). Catalysed by 3-oxoacyl-[acyl-carrier-protein] synthase III: ADJ73_02290, ADJ73_14130.

## Further reactions
* Acetoacetyl-[acp] => (3R)-3-Hydroxybutanoyl-[acyl-carrier protein]. (3R)-3-Hydroxybutanoyl-[acyl-carrier protein] + NADP+ <=> Acetoacetyl-[acp] + NADPH + H+ (R04533, EC 1.1.1.100). Catalysed by 3-oxoacyl-[acyl-carrier protein] reductase: fabG (ADJ73_02170), ADJ73_06470, ADJ73_12960.
* Butyryl-[acp] + Malonyl-[acyl-carrier protein] => 3-Oxohexanoyl-[acp]. Butyryl-[acp] + Malonyl-[acyl-carrier protein] <=> 3-Oxohexanoyl-[acp] + CO2 + Acyl-carrier protein (R04952, EC 2.3.1.179). Catalysed by 3-oxoacyl-[acyl-carrier-protein] synthase II: ADJ73_14140.
* 3-Oxohexanoyl-[acp] => (3R)-3-Hydroxyhexanoyl-[acyl-carrier protein]. (3R)-3-Hydroxyhexanoyl-[acyl-carrier protein] + NADP+ <=> 3-Oxohexanoyl-[acp] + NADPH + H+ (R04953, EC 1.1.1.100). Catalysed by 3-oxoacyl-[acyl-carrier protein] reductase: fabG, ADJ73_06470, ADJ73_12960.
* Hexanoyl-[acp] + Malonyl-[acyl-carrier protein] => 3-Oxooctanoyl-[acp]. Hexanoyl-[acp] + Malonyl-[acyl-carrier protein] <=> 3-Oxooctanoyl-[acp] + CO2 + Acyl-carrier protein (R04957, EC 2.3.1.179). Catalysed by 3-oxoacyl-[acyl-carrier-protein] synthase II: ADJ73_14140.
* 3-Oxooctanoyl-[acp] => (3R)-3-Hydroxyoctanoyl-[acyl-carrier protein]. (3R)-3-Hydroxyoctanoyl-[acyl-carrier protein] + NADP+ <=> 3-Oxooctanoyl-[acp] + NADPH + H+ (R04536, EC 1.1.1.100). Catalysed by 3-oxoacyl-[acyl-carrier protein] reductase: fabG, ADJ73_06470, ADJ73_12960.
* Octanoyl-[acp] + Malonyl-[acyl-carrier protein] => 3-Oxodecanoyl-[acp]. Octanoyl-[acp] + Malonyl-[acyl-carrier protein] <=> 3-Oxodecanoyl-[acp] + CO2 + Acyl-carrier protein (R04960, EC 2.3.1.179). Catalysed by 3-oxoacyl-[acyl-carrier-protein] synthase II: ADJ73_14140.
* 3-Oxodecanoyl-[acp] => (3R)-3-Hydroxydecanoyl-[acyl-carrier protein]. (3R)-3-Hydroxydecanoyl-[acyl-carrier protein] + NADP+ <=> 3-Oxodecanoyl-[acp] + NADPH (R04534, EC 1.1.1.100). Catalysed by 3-oxoacyl-[acyl-carrier protein] reductase: fabG, ADJ73_06470, ADJ73_12960.
* Decanoyl-[acp] + Malonyl-[acyl-carrier protein] => 3-Oxododecanoyl-[acp]. Decanoyl-[acp] + Malonyl-[acyl-carrier protein] <=> 3-Oxododecanoyl-[acp] + CO2 + Acyl-carrier protein (R04963, EC 2.3.1.179). Catalysed by 3-oxoacyl-[acyl-carrier-protein] synthase II: ADJ73_14140.
* 3-Oxododecanoyl-[acp] => (3R)-3-Hydroxydodecanoyl-[acyl-carrier protein]. (3R)-3-Hydroxydodecanoyl-[acyl-carrier protein] + NADP+ <=> 3-Oxododecanoyl-[acp] + NADPH + H+ (R04964, EC 1.1.1.100). Catalysed by 3-oxoacyl-[acyl-carrier protein] reductase: fabG, ADJ73_06470, ADJ73_12960.
* Dodecanoyl-[acyl-carrier protein] + Malonyl-[acyl-carrier protein] => 3-Oxotetradecanoyl-[acp]. Dodecanoyl-[acyl-carrier protein] + Malonyl-[acyl-carrier protein] <=> 3-Oxotetradecanoyl-[acp] + CO2 + Acyl-carrier protein (R04726, EC 2.3.1.179). Catalysed by 3-oxoacyl-[acyl-carrier-protein] synthase II: ADJ73_14140.
* 3-Oxotetradecanoyl-[acp] => (3R)-3-Hydroxytetradecanoyl-[acyl-carrier protein]. (3R)-3-Hydroxytetradecanoyl-[acyl-carrier protein] + NADP+ <=> 3-Oxotetradecanoyl-[acp] + NADPH + H+ (R04566, EC 1.1.1.100). Catalysed by 3-oxoacyl-[acyl-carrier protein] reductase: fabG, ADJ73_06470, ADJ73_12960.
* Tetradecanoyl-[acp] + Malonyl-[acyl-carrier protein] => 3-Oxohexadecanoyl-[acp]. Tetradecanoyl-[acp] + Malonyl-[acyl-carrier protein] <=> 3-Oxohexadecanoyl-[acp] + CO2 + Acyl-carrier protein (R04968, EC 2.3.1.179). Catalysed by 3-oxoacyl-[acyl-carrier-protein] synthase II: ADJ73_14140.
* 3-Oxohexadecanoyl-[acp] => (3R)-3-Hydroxypalmitoyl-[acyl-carrier protein]. (3R)-3-Hydroxypalmitoyl-[acyl-carrier protein] + NADP+ <=> 3-Oxohexadecanoyl-[acp] + NADPH + H+ (R04543, EC 1.1.1.100). Catalysed by 3-oxoacyl-[acyl-carrier protein] reductase: fabG, ADJ73_06470, ADJ73_12960.
* Hexadecanoic acid => Palmitoyl-CoA. ATP + Hexadecanoic acid + CoA <=> AMP + Palmitoyl-CoA + Diphosphate (R01280, EC 6.2.1.3). Catalysed by long-chain-fatty-acid---CoA ligase: ADJ73_02205, ADJ73_06535, ADJ73_10105, ADJ73_10520, ADJ73_10525, ADJ73_13575.
* Hexadecanoyl-[acp] => 3-Oxostearoyl-[acp]. Hexadecanoyl-[acp] + Malonyl-[acyl-carrier protein] <=> 3-Oxostearoyl-[acp] + Acyl-carrier protein + CO2 (R07762, EC 2.3.1.179). Catalysed by 3-oxoacyl-[acyl-carrier-protein] synthase II: ADJ73_14140.
* 3-Oxostearoyl-[acp] => (3R)-3-Hydroxyoctadecanoyl-[acyl-carrier protein]. 3-Oxostearoyl-[acp] + NADPH + H+ <=> (3R)-3-Hydroxyoctadecanoyl-[acyl-carrier protein] + NADP+ (R07763, EC 1.1.1.100). Catalysed by 3-oxoacyl-[acyl-carrier protein] reductase: fabG, ADJ73_06470, ADJ73_12960.
* Links Stearoyl-CoA and Oleoyl-CoA. Stearoyl-CoA + NADPH + H+ + Oxygen <=> Oleoyl-CoA + NADP+ + 2 H2O (R12048, EC 1.14.19.-). Catalysed by NADPH-dependent stearoyl-CoA 9-desaturase: ADJ73_00110; stearoyl-CoA 9-desaturase NADPH oxidoreductase: ADJ73_00105.

Name of this pathway: Fatty acid metabolism - Arsenicicoccus sp. oral taxon 190
KEGG pathway ars01212
Class: Pathway map

## Modules complete in this genome
* beta-Oxidation, acyl-CoA synthesis (M00086)
